Exchange and demand reactions in an organism or community that the file does not name
Subsystem of allOutput (diCenzo-GC/S_meliloti_pSymA_swapping), a genome-scale metabolic model of an organism or community that the file does not name. It holds 292 reactions.

Boundary reactions, cytosol, both ways: Decanoate; tRNA(Tyr); tRNA(Ala); tRNA(Arg); tRNA(Asn); tRNA(Asp); tRNA(Cys); tRNA(Gln); tRNA-Glu; tRNA(Gly); tRNA(His); tRNA(Ile); tRNA(Leu); tRNA(Lys); tRNA(Met); tRNA(Phe); tRNA(Pro); tRNA(Ser); tRNA(Thr); tRNA(Trp); tRNA(Val); tetradecenoate; Biomass; glycogen(n-1).
Boundary reactions, extracellular space, both ways: Pyruvate; L-Glutamate; 2-Oxoglutarate; Acetate; Glycine; L-Alanine; Glyoxalate; Formate; L-Glutamine; L-Serine; L-Tryptophan; L-Phenylalanine; L-Tyrosine; D-fructose-6-phosphate; Sucrose; D-glucose-6-phosphate; D-Fructose; L-Cysteine; Glucose-1-phosphate; 2-Oxobutyrate; Glycerol; Galactose; D-Alanine; L-Inositol; N-Acetyl-D-glucosamine; Adenine; L-Asparagine; 4-Hydroxybenzoate; D-Mannose; Glycolate; Propionate; Acetoacetate; 5-Methylthioadenosine; Thymine; Agmatine; Glycogen; Glycerone; CELB; L-Lactate; L-Threonine; Aminoethanol; Glucuronate; Hydroxylamine; Oxalate; Adenosine; Thymidine; D-Arabinose; D-Glutamate; Methanamine; Protocatechuate; Guanine; LACT; Butyrate; L-Sorbose; L-Homoserine; Neu5Ac; Inosine; Quinate; Uridine; Carnitine; Citrulline; GLUM; D-Galacturonate; GABA; Urate; Xylitol; Malonate; Guanosine; Histamine; D-Mannitol; D-Aspartate; 5-Aminopentanoate; ACTN; Ribitol; Cytidine; Tyramine; Formamide; Itaconate; Melitose; D-Malate; Phycite; L-Rhamnose; L-Lyxitol; meso-Tartrate; Deoxyadenosine; 1,2-Propanediol; N-Acetyl-L-glutamate; 4-Hydroxyphenylacetate; N-Acetyl-D-mannosamine; N2; D-Lysine; D-Serine; D-Proline; Sorbitol; D-Tagatose; Ethylamine; SALC; Citramalate; D-Glucarate; D-Threonine; Tartrate; 4-Hydroxybutanoate; Gynesine; D-Fucose; L-Fucose; TRHL; (R)-3-Hydroxybutanoate; N-Acetyl-D-chondrosamine; trans-4-Hydroxy-L-proline; Homocitrate; Methane; Salicin; D-Allose; L-Lyxose; Decanoate; Hexanoate; Stachyose; Dulcose; Palatinose; Xanthosine; Mucic acid; 5-Oxoproline; D-Lyxitol; D-Asparagine; 3-Oxalomalate; Citraconate; D-Chondrosamine; (S)-2-Aminobutanoate; Epsilcapramine; Isobutylamine; BDOH; D-Galactono-1,4-lactone; cis-4-Hydroxy-D-proline; Ciliatine; D-Mannosamine; Methyl beta-D-galactoside; Glucosaminate; Octopamine; Phenethylamine; Melibiose; 2-Hydroxybutyrate; Ursin; Ferrichrome; Ectoine; Acetamide; 2-Oxovalerate; D-Valine; D-Psicose; Biuret; Lactulose.
Boundary reactions, extracellular space, both ways: Gentiobiose; Melezitose; sebacate; Amygdalin; Stachydrine; Lactitol dihydrate; D-Carnitine; Molybdate; Dextrin; Pectin; Inulin; b-Methyl-D-Glucoside; H2; Mannan; Chondroitin 6-sulfate; Laminarin; Gelatin; Tween 20; Tween 80; 5-Hydroxyectoine; 4-Hydroxy-benzylalcohol; methylglucoside; cpdFixed; H2O; O2; Phosphate; CO2; PPi; NH3; D-Glucose; Mn2+; Zn2+; Succinate; L-Lysine; L-Aspartate; Sulfate; L-Arginine; Cu2+; L-Methionine; Ca2+; Ornithine; H+; Urea; Nitrite; Glycerol-3-phosphate; Uracil; Choline; Cl-; BIOT; D-Ribose; Fumarate; L-Leucine; Putrescine; L-Histidine; L-Proline; L-Malate; Citrate; Co2+; Xylose; L-Valine; Maltose; K+; Nitrate; Taurine; GLCN; L-Arabinose; HYXN; Mg; Spermidine; H2S2O3; Thiamin; Cytosine; XAN; L-Isoleucine; L-Cysteate; Hg2+; BET; Cbl; D-Methionine; Na+; Cd2+; Cys-Gly; Allantoin; Thyminose; Amylotriose; Maltohexaose; L-Methionine S-oxide; Isethionate; Phenylpropanoate; Fe(III)dicitrate; Pb; methanesulfonate; Sulfoacetate; Fe2+; fe3; MOPS; L-methionine R-oxide; hexanesulfonate; ethanesulfonate; Gly-Gln; gly-asn-L; ala-L-Thr-L; Ala-Leu; Ala-His; L-alanylglycine; ala-L-glu-L; Ala-Gln; gly-pro-L; gly-asp-L; met-L-ala-L; Gly-Met; gly-glu-L; ala-L-asp-L; butanesulfonate; Gly-Cys; Gly-Leu; Gly-Phe; Gly-Tyr.